A KEGG organism pathway
Organism: Acinetobacter sp. A1-4-2 (Prokaryotes > Bacteria > other Gammaproteobacteria > Acinetobacter)
Projected from a reference pathway through KEGG orthologs, so not all of it need apply to this organism.
Only part of this genome's gene assignments is listed here.

## Reaction sequence 1 (genes listed for only part of it)
(1) IMP => N6-(1,2-Dicarboxyethyl)-AMP. Reaction R01135.
(2) N6-(1,2-Dicarboxyethyl)-AMP => AMP. N6-(1,2-Dicarboxyethyl)-AMP <=> Fumarate + AMP (R01083, EC 4.3.2.2). Catalysed by adenylosuccinate lyase: purB (ABJ384_09460).
(3) AMP => ADP. Reaction R00127 or R00333.
(4) ADP => ATP. ATP + NDP <=> ADP + Nucleoside triphosphate (R00331, EC 2.7.4.6). Catalysed by nucleoside-diphosphate kinase: ndk (ABJ384_12475).

## Reaction sequence 2
(1) L-Glutamate => gamma-L-Glutamyl-L-cysteine. ATP + L-Glutamate + L-Cysteine <=> ADP + Orthophosphate + gamma-L-Glutamyl-L-cysteine (R00894, EC 6.3.2.2). Catalysed by glutamate---cysteine ligase: gshA (ABJ384_00385).
(2) gamma-L-Glutamyl-L-cysteine => Glutathione. ATP + gamma-L-Glutamyl-L-cysteine + Glycine <=> ADP + Orthophosphate + Glutathione (R00497, EC 6.3.2.3). Catalysed by glutathione synthase: gshB (ABJ384_00495).

## Reaction sequence 3 (genes listed for only part of it)
(1) Octanoyl-[acp] => [Lipoyl-carrier protein E2]-N6-octanoyl-L-lysine. Reaction R12427.
(2) [Lipoyl-carrier protein E2]-N6-octanoyl-L-lysine => Enzyme N6-(dihydrolipoyl)lysine. [Lipoyl-carrier protein E2]-N6-octanoyl-L-lysine + [Fe-S] cluster scaffold protein carrying a [4Fe-4S]2+ cluster + 2 S-Adenosyl-L-methionine + 2 Reduced [2Fe-2S] ferredoxin + 8 H+ <=> Enzyme N6-(dihydrolipoyl)lysine + [Fe-S] cluster scaffold protein + 2 Hydrogen sulfide + 4 Fe2+ + 2 L-Methionine + 2 5'-Deoxyadenosine + 2 Oxidized [2Fe-2S] ferredoxin (R12423, EC 2.8.1.8). Catalysed by lipoyl synthase: lipA (ABJ384_09615).
(3) From the substrate of step 1: Octanoyl-[acp] => [Glycine cleavage system H]-N6-octanoyl-L-lysine. Reaction R12428.
(4) [Glycine cleavage system H]-N6-octanoyl-L-lysine => Dihydrolipoylprotein. [Glycine cleavage system H]-N6-octanoyl-L-lysine + [Fe-S] cluster scaffold protein carrying a [4Fe-4S]2+ cluster + 2 S-Adenosyl-L-methionine + 2 Reduced [2Fe-2S] ferredoxin + 8 H+ <=> Dihydrolipoylprotein + [Fe-S] cluster scaffold protein + 2 Hydrogen sulfide + 4 Fe2+ + 2 L-Methionine + 2 5'-Deoxyadenosine + 2 Oxidized [2Fe-2S] ferredoxin (R12424, EC 2.8.1.8). Catalysed by lipoyl synthase: lipA.

## Reaction sequence 4 (genes listed for only part of it)
(1) L-Glutamate => L-Glutamyl-tRNA(Glu). tRNA(Glu) + L-Glutamate + ATP <=> L-Glutamyl-tRNA(Glu) + Diphosphate + AMP (R05578, EC 6.1.1.17). Catalysed by glutamyl-tRNA synthetase: gltX (ABJ384_01400).
(2) L-Glutamyl-tRNA(Glu) => (S)-4-Amino-5-oxopentanoate. L-Glutamyl-tRNA(Glu) + NADPH + H+ <=> (S)-4-Amino-5-oxopentanoate + tRNA(Glu) + NADP+ (R04109, EC 1.2.1.70). Catalysed by glutamyl-tRNA reductase: hemA (ABJ384_10880).
(3) (S)-4-Amino-5-oxopentanoate => 5-Aminolevulinate. Reaction R02272.
(4) 5-Aminolevulinate => Porphobilinogen. 2 5-Aminolevulinate <=> Porphobilinogen + 2 H2O (R00036, EC 4.2.1.24). Catalysed by porphobilinogen synthase: hemB (ABJ384_03615).
(5) Porphobilinogen => Hydroxymethylbilane. 4 Porphobilinogen + H2O <=> Hydroxymethylbilane + 4 Ammonia (R00084, EC 2.5.1.61). Catalysed by hydroxymethylbilane synthase: hemC (ABJ384_01105).
(6) Hydroxymethylbilane => Uroporphyrinogen III. Reaction R03165.
(7) Uroporphyrinogen III => Coproporphyrinogen III. Uroporphyrinogen III <=> Coproporphyrinogen III + 4 CO2 (R03197, EC 4.1.1.37). Catalysed by uroporphyrinogen decarboxylase: hemE (ABJ384_04585).
(8) Coproporphyrinogen III => Protoporphyrinogen IX. Coproporphyrinogen III + Oxygen <=> Protoporphyrinogen IX + 2 CO2 + 2 H2O (R03220, EC 1.3.3.3). Catalysed by coproporphyrinogen III oxidase: hemF (ABJ384_01795). Alternatively: Coproporphyrinogen III + 2 S-Adenosyl-L-methionine <=> Protoporphyrinogen IX + 2 CO2 + 2 L-Methionine + 2 5'-Deoxyadenosine (R06895, EC 1.3.98.3). Catalysed by oxygen-independent coproporphyrinogen III oxidase: hemN (ABJ384_01800).
(9) Protoporphyrinogen IX => Protoporphyrin. Reaction R03222 or R09489 or R12605.
(10) Protoporphyrin => Heme. Reaction R00310.

## Reaction sequence 5 (genes listed for only part of it)
(1) L-Glutamyl-tRNA(Glu) => (S)-4-Amino-5-oxopentanoate. Reaction R04109 (hemA), as in step 2 of reaction sequence 4.
(2) (S)-4-Amino-5-oxopentanoate => 5-Aminolevulinate. Reaction R02272.
(3) 5-Aminolevulinate => Porphobilinogen. Reaction R00036 (hemB), as in step 4 of reaction sequence 4.
(4) Porphobilinogen => Hydroxymethylbilane. Reaction R00084 (hemC), as in step 5 of reaction sequence 4.
(5) Hydroxymethylbilane => Uroporphyrinogen III. Reaction R03165.
(6) Uroporphyrinogen III => Precorrin 2. 2 S-Adenosyl-L-methionine + Uroporphyrinogen III <=> 2 S-Adenosyl-L-homocysteine + Precorrin 2 (R03194, EC 2.1.1.107). Catalysed by uroporphyrin-III C-methyltransferase / precorrin-2 dehydrogenase / sirohydrochlorin ferrochelatase: cysG (ABJ384_11015).
(7) Precorrin 2 => Sirohydrochlorin. Precorrin 2 + NAD+ <=> Sirohydrochlorin + NADH + H+ (R03947, EC 1.3.1.76). Catalysed by uroporphyrin-III C-methyltransferase / precorrin-2 dehydrogenase / sirohydrochlorin ferrochelatase: cysG.
(8) Sirohydrochlorin => Siroheme. Siroheme + 2 H+ <=> Fe2+ + Sirohydrochlorin (R02864, EC 4.99.1.4). Catalysed by uroporphyrin-III C-methyltransferase / precorrin-2 dehydrogenase / sirohydrochlorin ferrochelatase: cysG.

## Reaction sequence 6 (genes listed for only part of it)
(1) D-Erythrose 4-phosphate <=> 4-Phospho-D-erythronate. Reaction R01825.
(2) 4-Phospho-D-erythronate <=> 2-Oxo-3-hydroxy-4-phosphobutanoate. Reaction R04210.
(3) 2-Oxo-3-hydroxy-4-phosphobutanoate <=> O-Phospho-4-hydroxy-L-threonine. O-Phospho-4-hydroxy-L-threonine + 2-Oxoglutarate <=> 2-Oxo-3-hydroxy-4-phosphobutanoate + L-Glutamate (R05085, EC 2.6.1.52). Catalysed by phosphoserine aminotransferase: serC (ABJ384_09985).
(4) O-Phospho-4-hydroxy-L-threonine => 2-Amino-3-oxo-4-phosphonooxybutyrate. O-Phospho-4-hydroxy-L-threonine + NAD+ <=> 2-Amino-3-oxo-4-phosphonooxybutyrate + NADH + H+ (R05681, EC 1.1.1.262). Catalysed by 4-hydroxythreonine-4-phosphate dehydrogenase: pdxA (ABJ384_11900).
(5) 2-Amino-3-oxo-4-phosphonooxybutyrate => 3-Amino-2-oxopropyl phosphate. 2-Amino-3-oxo-4-phosphonooxybutyrate <=> 3-Amino-2-oxopropyl phosphate + CO2 (R07406, EC 1.1.1.262). Catalysed by 4-hydroxythreonine-4-phosphate dehydrogenase: pdxA.
(6) 3-Amino-2-oxopropyl phosphate => Pyridoxine phosphate. Reaction R05838.
(7) Pyridoxine phosphate => Pyridoxal phosphate. Pyridoxine phosphate + Oxygen <=> Hydrogen peroxide + Pyridoxal phosphate (R00278, EC 1.4.3.5). Catalysed by pyridoxamine 5'-phosphate oxidase: pdxH (ABJ384_00580).

## Reaction sequence 7 (genes listed for only part of it)
(1) UMP <=> UDP. ATP + UMP <=> ADP + UDP (R00158, EC 2.7.4.22). Catalysed by uridylate kinase: pyrH (ABJ384_06355).
(2) UDP <=> UTP. ATP + UDP <=> ADP + UTP (R00156, EC 2.7.4.6). Catalysed by nucleoside-diphosphate kinase: ndk.
(3) UTP => CTP. Reaction R00571 or R00573.
(4) CTP <=> CDP. ATP + CDP <=> ADP + CTP (R00570, EC 2.7.4.6). Catalysed by nucleoside-diphosphate kinase: ndk.

## Reaction sequence 8 (genes listed for only part of it)
(1) Tetrahydrofolate => 5,10-Methylenetetrahydrofolate. 5,10-Methylenetetrahydrofolate + Glycine + H2O <=> Tetrahydrofolate + L-Serine (R00945, EC 2.1.2.1). Catalysed by glycine hydroxymethyltransferase: glyA (ABJ384_05460).
(2) 5,10-Methylenetetrahydrofolate <=> 5,10-Methenyltetrahydrofolate. 5,10-Methylenetetrahydrofolate + NADP+ <=> 5,10-Methenyltetrahydrofolate + NADPH (R01220, EC 1.5.1.5). Catalysed by methylenetetrahydrofolate dehydrogenase (NADP+) / methenyltetrahydrofolate cyclohydrolase: folD (ABJ384_10635), folD (ABJ384_15365).
(3) 5,10-Methenyltetrahydrofolate <=> 10-Formyltetrahydrofolate. 5,10-Methenyltetrahydrofolate + H2O <=> 10-Formyltetrahydrofolate + H+ (R01655, EC 3.5.4.9). Catalysed by methylenetetrahydrofolate dehydrogenase (NADP+) / methenyltetrahydrofolate cyclohydrolase: folD.
(4) 10-Formyltetrahydrofolate => Tetrahydrofolate. Reaction R00943.

## Reaction sequence 9 (genes listed for only part of it)
(1) L-Valine <=> 3-Methyl-2-oxobutanoic acid. Reaction R01214.
(2) 3-Methyl-2-oxobutanoic acid => 2-Dehydropantoate. 5,10-Methylenetetrahydrofolate + 3-Methyl-2-oxobutanoic acid + H2O <=> Tetrahydrofolate + 2-Dehydropantoate (R01226, EC 2.1.2.11). Catalysed by 3-methyl-2-oxobutanoate hydroxymethyltransferase: panB (ABJ384_12380).
(3) 2-Dehydropantoate => (R)-Pantoate. Reaction R02472.
(4) New starting compound: L-Aspartate => beta-Alanine. L-Aspartate <=> beta-Alanine + CO2 (R00489, EC 4.1.1.11). Catalysed by aspartate 1-decarboxylase: panD (ABJ384_10935).
(5) (R)-Pantoate + beta-Alanine => Pantothenate. ATP + (R)-Pantoate + beta-Alanine <=> AMP + Diphosphate + Pantothenate (R02473, EC 6.3.2.1). Catalysed by pantoate--beta-alanine ligase: panC (ABJ384_12375).

## Reaction sequence 10 (genes listed for only part of it)
(1) Pimeloyl-[acyl-carrier protein] => 8-Amino-7-oxononanoate. Reaction R10124.
(2) New starting compound: Pimeloyl-CoA => 8-Amino-7-oxononanoate. Reaction R03210.
(3) 8-Amino-7-oxononanoate => 7,8-Diaminononanoate. S-Adenosyl-L-methionine + 8-Amino-7-oxononanoate <=> S-Adenosyl-4-methylthio-2-oxobutanoate + 7,8-Diaminononanoate (R03231, EC 2.6.1.62). Catalysed by adenosylmethionine---8-amino-7-oxononanoate aminotransferase: bioA (ABJ384_03265).
(4) 7,8-Diaminononanoate => Dethiobiotin. ATP + 7,8-Diaminononanoate + CO2 <=> ADP + Orthophosphate + Dethiobiotin (R03182, EC 6.3.3.3). Catalysed by dethiobiotin synthetase: bioD (ABJ384_03280).
(5) Dethiobiotin => Biotin. Dethiobiotin + Sulfur donor + 2 S-Adenosyl-L-methionine + 2 e- + 2 H+ <=> Biotin + 2 L-Methionine + 2 5'-Deoxyadenosine (R01078, EC 2.8.1.6). Catalysed by biotin synthase: bioB (ABJ384_05990).

## Further reactions
- Malonyl-[acyl-carrier protein] => Malonyl-[acp] methyl ester. S-Adenosyl-L-methionine + Malonyl-[acyl-carrier protein] <=> S-Adenosyl-L-homocysteine + Malonyl-[acp] methyl ester (R09543, EC 2.1.1.197). Catalysed by malonyl-CoA O-methyltransferase: bioC (ABJ384_03275).
- GTP => 2,5-Diamino-6-(5-phospho-D-ribosylamino)pyrimidin-4(3H)-one. GTP + 4 H2O <=> Formate + 2,5-Diamino-6-(5-phospho-D-ribosylamino)pyrimidin-4(3H)-one + 2 Orthophosphate (R00425, EC 3.5.4.25). Catalysed by GTP cyclohydrolase II: ribA (ABJ384_01805), ribA (ABJ384_14865); 3,4-dihydroxy 2-butanone 4-phosphate synthase / GTP cyclohydrolase II: ribBA (ABJ384_14140).
- 2,5-Diamino-6-(5-phospho-D-ribosylamino)pyrimidin-4(3H)-one => 5-Amino-6-(5'-phosphoribosylamino)uracil. 2,5-Diamino-6-(5-phospho-D-ribosylamino)pyrimidin-4(3H)-one + H2O <=> 5-Amino-6-(5'-phosphoribosylamino)uracil + Ammonia (R03459, EC 3.5.4.26). Catalysed by diaminohydroxyphosphoribosylaminopyrimidine deaminase / 5-amino-6-(5-phosphoribosylamino)uracil reductase: ribD (ABJ384_13615).
- 5-Amino-6-(5'-phosphoribosylamino)uracil => 5-Amino-6-(5'-phospho-D-ribitylamino)uracil. 5-Amino-6-(5'-phospho-D-ribitylamino)uracil + NADP+ <=> 5-Amino-6-(5'-phosphoribosylamino)uracil + NADPH + H+ (R03458, EC 1.1.1.193). Catalysed by diaminohydroxyphosphoribosylaminopyrimidine deaminase / 5-amino-6-(5-phosphoribosylamino)uracil reductase: ribD.
- D-Ribulose 5-phosphate => L-3,4-Dihydroxybutan-2-one 4-phosphate. D-Ribulose 5-phosphate <=> L-3,4-Dihydroxybutan-2-one 4-phosphate + Formate (R07281, EC 4.1.99.12). Catalysed by 3,4-dihydroxy 2-butanone 4-phosphate synthase / GTP cyclohydrolase II: ribBA.
- 5-Amino-6-(1-D-ribitylamino)uracil + L-3,4-Dihydroxybutan-2-one 4-phosphate => 6,7-Dimethyl-8-(D-ribityl)lumazine. 5-Amino-6-(1-D-ribitylamino)uracil + L-3,4-Dihydroxybutan-2-one 4-phosphate <=> 6,7-Dimethyl-8-(D-ribityl)lumazine + 2 H2O + Orthophosphate (R04457, EC 2.5.1.78). Catalysed by 6,7-dimethyl-8-ribityllumazine synthase: ribE (ABJ384_14145).
- Aminoimidazole ribotide => 4-Amino-2-methyl-5-(phosphooxymethyl)pyrimidine. Aminoimidazole ribotide + S-Adenosyl-L-methionine <=> 4-Amino-2-methyl-5-(phosphooxymethyl)pyrimidine + 5'-Deoxyadenosine + L-Methionine + Formate + CO (R03472, EC 4.1.99.17). Catalysed by phosphomethylpyrimidine synthase: thiC (ABJ384_13470).
- Thiamin monophosphate => Thiamin diphosphate. ATP + Thiamin monophosphate <=> ADP + Thiamin diphosphate (R00617, EC 2.7.4.16). Catalysed by thiamine-monophosphate kinase: thiL (ABJ384_14155).
- 2-Polyprenyl-6-hydroxyphenol => 2-Polyprenyl-6-methoxyphenol. 2-Polyprenyl-6-hydroxyphenol + S-Adenosyl-L-methionine <=> 2-Polyprenyl-6-methoxyphenol + S-Adenosyl-L-homocysteine (R08769, EC 2.1.1.222). Catalysed by 2-polyprenyl-6-hydroxyphenyl methylase / 3-demethylubiquinone-9 3-methyltransferase: ubiG (ABJ384_00230).
- 2-Polyprenyl-6-methoxyphenol => 2-Methoxy-6-all-trans-polyprenyl-1,4-benzoquinol. 2-Polyprenyl-6-methoxyphenol + Oxygen <=> 2-Methoxy-6-all-trans-polyprenyl-1,4-benzoquinol + H2O (R12658, EC 1.14.13.-). Catalysed by 2-octaprenyl-6-methoxyphenol hydroxylase: ubiH (ABJ384_10405).
- 3-Demethylubiquinol => Ubiquinol. S-Adenosyl-L-methionine + 3-Demethylubiquinol <=> S-Adenosyl-L-homocysteine + Ubiquinol (R12657, EC 2.1.1.64). Catalysed by 2-polyprenyl-6-hydroxyphenyl methylase / 3-demethylubiquinone-9 3-methyltransferase: ubiG.
- Adenosyl cobinamide => Adenosyl cobinamide phosphate. Adenosyl cobinamide + ATP <=> Adenosyl cobinamide phosphate + ADP (R05221, EC 2.7.1.156). Catalysed by adenosylcobinamide kinase / adenosylcobinamide-phosphate guanylyltransferase: cobU (ABJ384_07145).
- Adenosyl cobinamide => Adenosyl cobinamide phosphate. Adenosyl cobinamide + GTP <=> Adenosyl cobinamide phosphate + GDP (R06558, EC 2.7.1.156). Catalysed by adenosylcobinamide kinase / adenosylcobinamide-phosphate guanylyltransferase: cobU.
- Adenosyl cobinamide phosphate => Adenosine-GDP-cobinamide. Adenosyl cobinamide phosphate + GTP <=> Adenosine-GDP-cobinamide + Diphosphate (R05222, EC 2.7.7.62). Catalysed by adenosylcobinamide kinase / adenosylcobinamide-phosphate guanylyltransferase: cobU.
- N1-(5-Phospho-alpha-D-ribosyl)-5,6-dimethylbenzimidazole => alpha-Ribazole. N1-(5-Phospho-alpha-D-ribosyl)-5,6-dimethylbenzimidazole + H2O <=> alpha-Ribazole + Orthophosphate (R04594, EC 3.1.3.73). Catalysed by alpha-ribazole phosphatase: cobC (ABJ384_07155).
- Glycine => Iminoglycine. Glycine + Oxygen <=> Iminoglycine + Hydrogen peroxide (R07463, EC 1.4.3.19). Catalysed by glycine oxidase: thiO (ABJ384_03610).
- 7,8-Dihydroneopterin => 6-(Hydroxymethyl)-7,8-dihydropterin. 7,8-Dihydroneopterin <=> Glycolaldehyde + 6-(Hydroxymethyl)-7,8-dihydropterin (R03504, EC 4.1.2.25). Catalysed by 7,8-dihydroneopterin aldolase/epimerase/oxygenase: folB (ABJ384_07960).
- 6-(Hydroxymethyl)-7,8-dihydropterin => Dihydropteroate. 6-(Hydroxymethyl)-7,8-dihydropterin + 4-Aminobenzoate <=> Dihydropteroate + H2O (R03066, EC 2.5.1.15). Catalysed by dihydropteroate synthase: folP (ABJ384_04315).
- 6-Hydroxymethyl-7,8-dihydropterin diphosphate => Dihydropteroate. 6-Hydroxymethyl-7,8-dihydropterin diphosphate + 4-Aminobenzoate <=> Diphosphate + Dihydropteroate (R03067, EC 2.5.1.15). Catalysed by dihydropteroate synthase: folP.
- D-Glucose 1-phosphate => UDP-glucose. UTP + D-Glucose 1-phosphate <=> Diphosphate + UDP-glucose (R00289, EC 2.7.7.9). Catalysed by UTP--glucose-1-phosphate uridylyltransferase: galU (ABJ384_14195).
- Pantetheine 4'-phosphate => Dephospho-CoA. ATP + Pantetheine 4'-phosphate <=> Diphosphate + Dephospho-CoA (R03035, EC 2.7.7.3). Catalysed by pantetheine-phosphate adenylyltransferase: coaD (ABJ384_10845).
- L-Glutamine => Carbamoyl phosphate. 2 ATP + L-Glutamine + HCO3- + H2O <=> 2 ADP + Orthophosphate + L-Glutamate + Carbamoyl phosphate (R00575, EC 6.3.5.5). Catalysed by carbamoyl-phosphate synthase large subunit: carB (ABJ384_04280); carbamoyl-phosphate synthase small subunit: carA (ABJ384_04285).
- Orotate + 5-Phospho-alpha-D-ribose 1-diphosphate => Orotidine 5'-phosphate. Orotidine 5'-phosphate + Diphosphate <=> Orotate + 5-Phospho-alpha-D-ribose 1-diphosphate (R01870, EC 2.4.2.10). Catalysed by orotate phosphoribosyltransferase: pyrE (ABJ384_00475).
- Orotidine 5'-phosphate => UMP. Orotidine 5'-phosphate <=> UMP + CO2 (R00965, EC 4.1.1.23). Catalysed by orotidine-5'-phosphate decarboxylase: pyrF (ABJ384_08330).
- Iminoaspartate => Quinolinate. Quinolinate + 2 H2O + Orthophosphate <=> Iminoaspartate + Glycerone phosphate (R04292, EC 2.5.1.72). Catalysed by quinolinate synthase: nadA (ABJ384_02980).
- GTP => (8S)-3',8-Cyclo-7,8-dihydroguanosine 5'-triphosphate. GTP + S-Adenosyl-L-methionine + Reduced acceptor <=> (8S)-3',8-Cyclo-7,8-dihydroguanosine 5'-triphosphate + 5'-Deoxyadenosine + L-Methionine + Acceptor (R09394, EC 4.1.99.22). Catalysed by GTP 3',8-cyclase: moaA (ABJ384_06130).
- 8-Amino-7-(carboxyamino)nonanoate => Dethiobiotin. 8-Amino-7-(carboxyamino)nonanoate + ATP <=> Dethiobiotin + ADP + Orthophosphate (R12934, EC 6.3.3.3). Catalysed by dethiobiotin synthetase: bioD.
- Chorismate => 4-Amino-4-deoxychorismate. Chorismate + L-Glutamine <=> 4-Amino-4-deoxychorismate + L-Glutamate (R01716, EC 2.6.1.85). Catalysed by para-aminobenzoate synthetase component I: pabB (ABJ384_03065).
- 4-Amino-4-deoxychorismate => 4-Aminobenzoate. 4-Amino-4-deoxychorismate <=> 4-Aminobenzoate + Pyruvate (R05553, EC 4.1.3.38). Catalysed by 4-amino-4-deoxychorismate lyase: pabC (ABJ384_09695).
- Heme => Heme O. Heme + H2O + trans,trans-Farnesyl diphosphate <=> Heme O + Diphosphate (R07411, EC 2.5.1.141). Catalysed by heme o synthase: cyoE (ABJ384_08080).
- GTP => 7,8-Dihydroneopterin 3'-triphosphate. GTP + H2O <=> 7,8-Dihydroneopterin 3'-triphosphate + Formate (R00424, EC 3.5.4.16). Catalysed by GTP cyclohydrolase IB: folE2 (ABJ384_14690).
- L-Methionine => S-Adenosyl-L-methionine. Orthophosphate + Diphosphate + S-Adenosyl-L-methionine <=> ATP + L-Methionine + H2O (R00177, EC 2.5.1.6). Catalysed by S-adenosylmethionine synthetase: metK (ABJ384_06045).
- Nicotinamide => Nicotinate. Nicotinamide + H2O <=> Nicotinate + Ammonia (R01268, EC 3.5.1.19). Catalysed by nicotinamidase/pyrazinamidase: pncA (ABJ384_00310).
- Nicotinate => Nicotinate D-ribonucleotide. Nicotinate D-ribonucleotide + Diphosphate + ADP + Orthophosphate <=> Nicotinate + 5-Phospho-alpha-D-ribose 1-diphosphate + ATP + H2O + H+ (R01724, EC 6.3.4.21). Catalysed by nicotinate phosphoribosyltransferase: pncB (ABJ384_00345).

## Other genes on the map
- folK (ABJ384_12385): 2-amino-4-hydroxy-6-hydroxymethyldihydropteridine diphosphokinase [K00950; EC 2.7.6.3]

This pathway is Biosynthesis of cofactors - Acinetobacter sp. A1-4-2.
KEGG pathway acaz01240
Class: Pathway map

## Modules complete in this genome
- Adenine ribonucleotide biosynthesis, IMP => ADP,ATP (M00049)
- Glutathione biosynthesis, glutamate => glutathione (M00118)
- Coenzyme A biosynthesis, pantothenate => CoA (M00120)
- Pimeloyl-ACP biosynthesis, BioC-BioH pathway, malonyl-ACP => pimeloyl-ACP (M00572)
- Lipoic acid biosynthesis, plants and bacteria, octanoyl-ACP => dihydrolipoyl-E2/H (M00881)
